Amino sugar and nucleotide sugar metabolism in Acidaminococcus intestini
Subsystem of . (ModelSEED/MicrobiomeNotebooks), a genome-scale metabolic model of Acidaminococcus intestini. It holds 12 reactions and 10 genes.
The model file names no subsystems; reactions are grouped by the subsystem or pathway that their identifiers have in BiGG, VMH, KEGG or MetaCyc, so a group may be only a fragment of its pathway.

1. N-acetylmuramate 6-phosphate hydro-lyase (N-acetyl-D-glucosamine 6-phosphate forming), EC 4.2.1.126
   H2O + MurNAc 6-phosphate <-> H+ + D-Lactate + N-Acetyl-D-glucosamine 6-phosphate  (cytosol)
   Genes: FCJLID_10260

2. N-Acetyl-D-glucosamine-6-phosphate amidohydrolase, EC 3.5.1.25
   H2O + N-Acetyl-D-glucosamine 6-phosphate <-> Acetate + D-Glucosamine phosphate  (cytosol)
   Genes: FCJLID_10265

3. D-Glucosamine 1-phosphate 1,6-phosphomutase, EC 5.4.2.10
   D-Glucosamine1-phosphate <-> D-Glucosamine phosphate  (cytosol)
   Genes: FCJLID_07045

4. UDP-N-acetylmuramate:NADP+ oxidoreductase, EC 1.1.1.158, 1.3.1.98
   NADP + UDP-MurNAc <-> NADPH + H+ + UDP-N-acetylglucosamine enolpyruvate  (cytosol)
   Genes: FCJLID_04740 or FCJLID_05095 or FCJLID_04740 or FCJLID_05095

5. Acetyl-CoA:D-glucosamine-1-phosphate N-acetyltransferase, EC 2.3.1.157
   Acetyl-CoA + D-Glucosamine1-phosphate -> CoA + H+ + N-Acetyl-D-glucosamine1-phosphate  (cytosol)
   Genes: FCJLID_02715 and FCJLID_02715

6. UTP:N-acetyl-alpha-D-glucosamine-1-phosphate uridylyltransferase, EC 2.7.7.23
   UTP + N-Acetyl-D-glucosamine1-phosphate -> PPi + UDP-N-acetylglucosamine  (cytosol)
   Genes: FCJLID_02715 and FCJLID_02715

7. UDP-N-acetyl-D-glucosamine 2-epimerase, EC 3.2.1.183, 5.1.3.14
   H2O + UDP-N-acetylglucosamine -> UDP + N-Acetyl-D-mannosamine  (cytosol)
   Genes: FCJLID_08220

8. ATP:N-acyl-D-mannosamine 6-phosphotransferase, EC 2.7.1.60
   ATP + N-Acetyl-D-mannosamine -> ADP + H+ + N-Acetylmannosamine 6-phosphate  (cytosol)
   Genes: FCJLID_02010

9. UDP-N-acetyl-D-glucosamine 2-epimerase, EC 5.1.3.14
   UDP-N-acetylglucosamine <-> UDP-N-acetyl-D-mannosamine  (cytosol)
   Genes: FCJLID_08220

10. Phosphoenolpyruvate:UDP-N-acetyl-D-glucosamine 1-carboxyvinyl-transferase, EC 2.5.1.7
   UDP-N-acetylglucosamine + Phosphoenolpyruvate -> Phosphate + UDP-N-acetylglucosamine enolpyruvate  (cytosol)
   Genes: FCJLID_08165

11. UDP-N-acetyl-D-glucosamine:NAD+ 6-oxidoreductase, EC 1.1.1.136
   H2O + 2 NAD + UDP-N-acetylglucosamine <-> 2 NADH + 3 H+ + UDP-N-acetyl-D-glucosaminouronate  (cytosol)
   Genes: FCJLID_07415

12. UDP-N-acetyl-D-glucosamine 4-epimerase, EC 5.1.3.2, 5.1.3.7
   UDP-N-acetylglucosamine -> UDP-N-acetyl-D-galactosamine  (cytosol)